53346.53 (emmamglass/Bacterial_Pathogens_GENRE_Database): Lipopolysaccharide biosynthesis
Organism: Enterococcus mundtii
3 reactions and 2 genes.
The model file names no subsystems; reactions are grouped by the subsystem or pathway that their identifiers have in BiGG, VMH, KEGG or MetaCyc, so a group may be only a fragment of its pathway.
The model names genes by KEGG entries, such as lyj:FKV23_08795. These are probably homologs, not this organism's own genes.

- KDO + CTP → CMP-KDO + PPi + H+ in the cytosol. CTP:3-deoxy-D-manno-octulosonate cytidylyltransferase (EC 2.7.7.38), encoded by lyj:FKV23_08795.
- Sedoheptulose7-phosphate ⇌ D-Glycero-D-manno-heptose7-phosphate in the cytosol. sedoheptulose 7-phosphate isomerase (EC 5.3.1.28), encoded by pub:SAR11_0545.
- Sedoheptulose7-phosphate ⇌ (5R)-5-[(1R)-1-hydroxy-2-(phosphonatooxy)ethyl]-alpha-D-lyxopyranose in the cytosol. D-glycero-alpha-D-manno-heptose 7-phosphate aldose-ketose-isomerase (EC 5.3.1.28), encoded by pub:SAR11_0545.